Fatty acid biosynthesis in Chlamydomonas reinhardtii
Subsystem of C_reinhardtii_iCre1355_auto (ankueken/concordant_complexes), a genome-scale metabolic model of Chlamydomonas reinhardtii. It holds 62 reactions and 30 genes.

1. 3-hydroxyacyl-[acyl-carrier-protein] dehydratase (n-C10:0) (3HAD100), EC 2.3.1.-, 2.3.1.85, 2.3.1.86
   (R)-3-Hydroxydecanoyl-[acyl-carrier protein] ⇌ H2O + trans-Dec-2-enoyl-[acyl-carrier protein]  (chloroplast)
   Genes: Cre13.g577100.t1.2 and (Cre17.g722150.t1.2 or Cre03.g208050.t1.2)

2. enoyl-[acyl-carrier-protein] reductase (NADH) (n-C10:0) (EAR100x), EC 2.3.1.-
   H+ + NADH + trans-Dec-2-enoyl-[acyl-carrier protein] → Decanoyl-ACP (n-C10:0ACP) + NAD+  (chloroplast)
   Genes: Cre13.g577100.t1.2 and (Cre17.g722150.t1.2 or Cre06.g294950.t1.1)

3. 3-oxoacyl-[acyl-carrier-protein] synthase (n-C12:0) (3OAS120), EC 2.3.1.86
   Decanoyl-ACP (n-C10:0ACP) + Malonyl-[acyl-carrier protein] → 3-Oxododecanoyl-[acyl-carrier protein] + acyl carrier protein + CO2  (chloroplast)
   Genes: Cre13.g577100.t1.2 and (Cre10.g438050.t1.1 or Cre17.g722150.t1.2 or Cre04.g216950.t1.2 or Cre07.g335300.t1.2 or (Cre11.g467723.t1.1 or Cre11.g467723.t2.1))

4. 3-oxoacyl-[acyl-carrier-protein] reductase (n-C12:0) (3OAR120), EC 1.1.1.100, 2.3.1.-, 2.3.1.85
   3-Oxododecanoyl-[acyl-carrier protein] + H+ + NADPH ⇌ (R)-3-Hydroxydodecanoyl-[acyl-carrier protein] + NADP+  (chloroplast)
   Genes: Cre13.g577100.t1.2 and (Cre17.g722150.t1.2 or Cre03.g172000.t1.2 or Cre03.g213313.t1.1 or Cre01.g047600.t1.2)

5. 3-hydroxyacyl-[acyl-carrier-protein] dehydratase (n-C12:0) (3HAD120), EC 2.3.1.-, 2.3.1.85, 2.3.1.86
   (R)-3-Hydroxydodecanoyl-[acyl-carrier protein] ⇌ H2O + trans-Dodec-2-enoyl-[acyl-carrier protein]  (chloroplast)
   Genes: Cre13.g577100.t1.2 and (Cre17.g722150.t1.2 or Cre03.g208050.t1.2)

6. enoyl-[acyl-carrier-protein] reductase (NADH) (n-C12:0) (EAR120x), EC 2.3.1.-
   H+ + NADH + trans-Dodec-2-enoyl-[acyl-carrier protein] → Dodecanoyl-ACP (n-C12:0ACP) + NAD+  (chloroplast)
   Genes: Cre13.g577100.t1.2 and (Cre17.g722150.t1.2 or Cre06.g294950.t1.1)

7. 3-oxoacyl-[acyl-carrier-protein] synthase (n-C14:0) (3OAS140), EC 2.3.1.86
   Dodecanoyl-ACP (n-C12:0ACP) + Malonyl-[acyl-carrier protein] → 3-Oxotetradecanoyl-[acyl-carrier protein] + acyl carrier protein + CO2  (chloroplast)
   Genes: Cre13.g577100.t1.2 and (Cre10.g438050.t1.1 or Cre17.g722150.t1.2 or Cre04.g216950.t1.2 or Cre07.g335300.t1.2 or (Cre11.g467723.t1.1 or Cre11.g467723.t2.1))

8. 3-oxoacyl-[acyl-carrier-protein] reductase (n-C14:0) (3OAR140), EC 1.1.1.100, 2.3.1.-, 2.3.1.85
   3-Oxotetradecanoyl-[acyl-carrier protein] + H+ + NADPH ⇌ (R)-3-Hydroxytetradecanoyl-[acyl-carrier protein] + NADP+  (chloroplast)
   Genes: Cre13.g577100.t1.2 and (Cre17.g722150.t1.2 or Cre03.g172000.t1.2 or Cre03.g213313.t1.1 or Cre01.g047600.t1.2)

9. 3-hydroxyacyl-[acyl-carrier-protein] dehydratase (n-C14:0) (3HAD140), EC 2.3.1.-, 2.3.1.85, 2.3.1.86
   (R)-3-Hydroxytetradecanoyl-[acyl-carrier protein] ⇌ H2O + trans-Tetradec-2-enoyl-[acyl-carrier protein]  (chloroplast)
   Genes: Cre13.g577100.t1.2 and Cre17.g722150.t1.2

10. enoyl-[acyl-carrier-protein] reductase (NADH) (n-C14:0) (EAR140x), EC 2.3.1.-
   H+ + NADH + trans-Tetradec-2-enoyl-[acyl-carrier protein] → Myristoyl-ACP (n-C14:0ACP) + NAD+  (chloroplast)
   Genes: Cre13.g577100.t1.2 and (Cre17.g722150.t1.2 or Cre06.g294950.t1.1)

11. 3-oxoacyl-[acyl-carrier-protein] synthase (n-C16:0) (3OAS160), EC 2.3.1.86
   Malonyl-[acyl-carrier protein] + Myristoyl-ACP (n-C14:0ACP) → 3-Oxohexadecanoyl-[acyl-carrier protein] + acyl carrier protein + CO2  (chloroplast)
   Genes: Cre13.g577100.t1.2 and (Cre10.g438050.t1.1 or Cre17.g722150.t1.2 or Cre04.g216950.t1.2 or Cre07.g335300.t1.2 or (Cre11.g467723.t1.1 or Cre11.g467723.t2.1))

12. 3-oxoacyl-[acyl-carrier-protein] reductase (n-C16:0) (3OAR160), EC 1.1.1.100, 2.3.1.-, 2.3.1.85
   3-Oxohexadecanoyl-[acyl-carrier protein] + H+ + NADPH ⇌ R-3-hydroxypalmitoyl-[acyl-carrier protein] + NADP+  (chloroplast)
   Genes: Cre13.g577100.t1.2 and (Cre17.g722150.t1.2 or Cre03.g172000.t1.2 or Cre03.g213313.t1.1 or Cre01.g047600.t1.2)

13. 3-hydroxyacyl-[acyl-carrier-protein] dehydratase (n-C16:0) (3HAD160), EC 2.3.1.-, 2.3.1.85, 2.3.1.86
   R-3-hydroxypalmitoyl-[acyl-carrier protein] ⇌ H2O + trans-Hexadec-2-enoyl-[acyl-carrier protein]  (chloroplast)
   Genes: Cre13.g577100.t1.2 and Cre17.g722150.t1.2

14. enoyl-[acyl-carrier-protein] reductase (NADH) (n-C16:0) (EAR160x), EC 1.3.1.9
   H+ + NADH + trans-Hexadec-2-enoyl-[acyl-carrier protein] → NAD+ + Palmitoyl-ACP (n-C16:0ACP)  (chloroplast)
   Genes: Cre13.g577100.t1.2 and (Cre17.g722150.t1.2 or Cre06.g294950.t1.1)

15. 3-oxoacyl-[acyl-carrier-protein] synthase (n-C18:0) (3OAS180), EC 2.3.1.41
   Malonyl-[acyl-carrier protein] + Palmitoyl-ACP (n-C16:0ACP) → 3-Oxooctadecanoyl-[acyl-carrier protein] + acyl carrier protein + CO2  (chloroplast)
   Genes: Cre13.g577100.t1.2 and (Cre10.g438050.t1.1 or Cre17.g722150.t1.2 or Cre04.g216950.t1.2 or Cre07.g335300.t1.2 or (Cre11.g467723.t1.1 or Cre11.g467723.t2.1))

16. 3-oxoacyl-[acyl-carrier-protein] reductase (n-C18:0) (3OAR180), EC 1.1.1.100
   3-Oxooctadecanoyl-[acyl-carrier protein] + H+ + NADPH → (R)-3-Hydroxyoctadecanoyl-[acyl-carrier protein] + NADP+  (chloroplast)
   Genes: Cre13.g577100.t1.2 and (Cre17.g722150.t1.2 or Cre03.g172000.t1.2 or Cre03.g213313.t1.1 or Cre01.g047600.t1.2)

17. 3-hydroxyacyl-[acyl-carrier-protein] dehydratase (n-C18:0) (3HAD180), EC 2.3.1.-, 4.2.1.-, 4.2.1.61
   (R)-3-Hydroxyoctadecanoyl-[acyl-carrier protein] → H2O + trans-octadec-2-enoyl-[acyl-carrier protein]  (chloroplast)
   Genes: Cre13.g577100.t1.2 and Cre17.g722150.t1.2

18. enoyl-[acyl-carrier-protein] reductase (NADH) (n-C18:0) (EAR180x), EC 1.3.1.9
   H+ + NADH + trans-octadec-2-enoyl-[acyl-carrier protein] → NAD+ + Octadecanoyl-ACP (n-C18:0ACP)  (chloroplast)
   Genes: Cre13.g577100.t1.2 and (Cre17.g722150.t1.2 or Cre06.g294950.t1.1)

19. stearoyl-[acyl-carrier-protein] delta9-desaturase ((9Z)-n-C18:1) (ACP1819ZD9DS)
   Oxidized ferredoxin + 4 NADPH + O2 + Octadecanoyl-ACP (n-C18:0ACP) → Reduced ferredoxin + 2 H2O + 4 NADP+ + cis-octadec-9-enoyl-[acyl-carrier protein] ((9Z)-n-C18:1)  (chloroplast)
   Genes: Cre13.g577100.t1.2 and ((Cre17.g701700.t1.2 or Cre17.g701700.t2.1) or Cre14.g630883.t1.1) and (Cre16.g658400.t1.2 or Cre17.g700950.t1.2 or Cre03.g183850.t1.2 or Cre06.g306350.t1.2 or Cre07.g334800.t2.1)

20. oleoyl-[acyl-carrier-protein] hydrolase ((9Z)-n-C18:1) (FA1819ZACPH)
   H2O + cis-octadec-9-enoyl-[acyl-carrier protein] ((9Z)-n-C18:1) → acyl carrier protein + H+ + octadecenoate (18:1(9Z))  (chloroplast)
   Genes: Cre13.g577100.t1.2 and (Cre06.g256750.t1.2 or Cre09.g388900.t1.2)

21. malonyl-CoA:[acyl-carrier-protein] S-malonyltransferase (MCOATA), EC 2.3.1.-, 2.3.1.0, 2.3.1.39
   acyl carrier protein + Malonyl-CoA ⇌ CoA + Malonyl-[acyl-carrier protein]  (chloroplast)
   Genes: Cre13.g577100.t1.2 and (Cre14.g621650.t1.1 or Cre17.g722150.t1.2 or Cre02.g088250.t1.2)

22. 3-oxoacyl-[acyl-carrier-protein] synthase (n-C10:0) (3OAS100), EC 2.3.1.86
   Malonyl-[acyl-carrier protein] + Octanoyl-ACP (n-C8:0ACP) → 3-Oxodecanoyl-[acyl-carrier protein] + acyl carrier protein + CO2  (chloroplast)
   Genes: Cre13.g577100.t1.2 and (Cre10.g438050.t1.1 or Cre17.g722150.t1.2 or Cre04.g216950.t1.2 or Cre07.g335300.t1.2 or (Cre11.g467723.t1.1 or Cre11.g467723.t2.1))

23. 3-oxoacyl-[acyl-carrier-protein] reductase (n-C10:0) (3OAR100), EC 1.1.1.100, 2.3.1.-, 2.3.1.85
   3-Oxodecanoyl-[acyl-carrier protein] + H+ + NADPH ⇌ (R)-3-Hydroxydecanoyl-[acyl-carrier protein] + NADP+  (chloroplast)
   Genes: Cre13.g577100.t1.2 and (Cre17.g722150.t1.2 or Cre03.g172000.t1.2 or Cre03.g213313.t1.1 or Cre01.g047600.t1.2)

24. beta-ketoacyl-acyl-carrier-protein synthase III (ACOATA), EC 2.3.1.-, 2.3.1.179, 2.3.1.180
   Acetyl-CoA + acyl carrier protein → Acetyl-ACP + CoA  (chloroplast)
   Genes: Cre13.g577100.t1.2 and (Cre17.g722150.t1.2 or Cre04.g216950.t1.2)

25. beta-ketoacyl-ACP synthase (KAS14), EC 2.3.1.-, 2.3.1.179, 2.3.1.180
   Acetyl-ACP + Malonyl-[acyl-carrier protein] → acyl carrier protein + Acetoacetyl-ACP + CO2  (chloroplast)
   Genes: Cre13.g577100.t1.2 and (Cre10.g438050.t1.1 or Cre17.g722150.t1.2 or Cre04.g216950.t1.2 or Cre07.g335300.t1.2 or (Cre11.g467723.t1.1 or Cre11.g467723.t2.1))

26. 3-oxoacyl-[acyl-carrier-protein] reductase (n-C4:0) (3OAR40), EC 1.1.1.100
   Acetoacetyl-ACP + H+ + NADPH ⇌ (R)-3-Hydroxybutanoyl-[acyl-carrier protein] + NADP+  (chloroplast)
   Genes: Cre13.g577100.t1.2 and (Cre17.g722150.t1.2 or Cre03.g172000.t1.2 or Cre03.g213313.t1.1 or Cre01.g047600.t1.2)

27. 3-hydroxyacyl-[acyl-carrier-protein] dehydratase (n-C4:0) (3HAD40), EC 4.2.1.58
   (R)-3-Hydroxybutanoyl-[acyl-carrier protein] ⇌ But-2-enoyl-[acyl-carrier protein] + H2O  (chloroplast)
   Genes: Cre13.g577100.t1.2 and Cre17.g722150.t1.2

28. enoyl-[acyl-carrier-protein] reductase (NADH) (n-C4:0) (EAR40x), EC 2.3.1.-
   But-2-enoyl-[acyl-carrier protein] + H+ + NADH → Butyryl-ACP (n-C4:0ACP) + NAD+  (chloroplast)
   Genes: Cre13.g577100.t1.2 and (Cre17.g722150.t1.2 or Cre06.g294950.t1.1)

29. 3-oxoacyl-[acyl-carrier-protein] synthase (n-C6:0) (3OAS60), EC 2.3.1.86
   Butyryl-ACP (n-C4:0ACP) + Malonyl-[acyl-carrier protein] → 3-Oxohexanoyl-[acyl-carrier protein] + acyl carrier protein + CO2  (chloroplast)
   Genes: Cre13.g577100.t1.2 and (Cre10.g438050.t1.1 or Cre17.g722150.t1.2 or Cre04.g216950.t1.2 or Cre07.g335300.t1.2 or (Cre11.g467723.t1.1 or Cre11.g467723.t2.1))

30. 3-oxoacyl-[acyl-carrier-protein] reductase (n-C6:0) (3OAR60), EC 1.1.1.100, 2.3.1.-, 2.3.1.85
   3-Oxohexanoyl-[acyl-carrier protein] + H+ + NADPH ⇌ (R)-3-Hydroxyhexanoyl-[acyl-carrier protein] + NADP+  (chloroplast)
   Genes: Cre13.g577100.t1.2 and (Cre17.g722150.t1.2 or Cre03.g172000.t1.2 or Cre03.g213313.t1.1 or Cre01.g047600.t1.2)

31. 3-hydroxyacyl-[acyl-carrier-protein] dehydratase (n-C6:0) (3HAD60), EC 2.3.1.-, 2.3.1.85, 2.3.1.86
   (R)-3-Hydroxyhexanoyl-[acyl-carrier protein] ⇌ H2O + trans-Hex-2-enoyl-[acyl-carrier protein]  (chloroplast)
   Genes: Cre13.g577100.t1.2 and Cre17.g722150.t1.2

32. enoyl-[acyl-carrier-protein] reductase (NADH) (n-C6:0) (EAR60x), EC 2.3.1.-
   H+ + NADH + trans-Hex-2-enoyl-[acyl-carrier protein] → Hexanoyl-ACP (n-C6:0ACP) + NAD+  (chloroplast)
   Genes: Cre13.g577100.t1.2 and (Cre17.g722150.t1.2 or Cre06.g294950.t1.1)

33. 3-oxoacyl-[acyl-carrier-protein] synthase (n-C8:0) (3OAS80), EC 2.3.1.86
   Hexanoyl-ACP (n-C6:0ACP) + Malonyl-[acyl-carrier protein] → 3-Oxooctanoyl-[acyl-carrier protein] + acyl carrier protein + CO2  (chloroplast)
   Genes: Cre13.g577100.t1.2 and (Cre10.g438050.t1.1 or Cre17.g722150.t1.2 or Cre04.g216950.t1.2 or Cre07.g335300.t1.2 or (Cre11.g467723.t1.1 or Cre11.g467723.t2.1))

34. 3-oxoacyl-[acyl-carrier-protein] reductase (n-C8:0) (3OAR80), EC 1.1.1.100, 2.3.1.-, 2.3.1.85
   3-Oxooctanoyl-[acyl-carrier protein] + H+ + NADPH ⇌ (R)-3-Hydroxyoctanoyl-[acyl-carrier protein] + NADP+  (chloroplast)
   Genes: Cre13.g577100.t1.2 and (Cre17.g722150.t1.2 or Cre03.g172000.t1.2 or Cre03.g213313.t1.1 or Cre01.g047600.t1.2)

35. 3-hydroxyacyl-[acyl-carrier-protein] dehydratase (n-C8:0) (3HAD80), EC 2.3.1.-, 2.3.1.85, 2.3.1.86
   (R)-3-Hydroxyoctanoyl-[acyl-carrier protein] ⇌ H2O + trans-Oct-2-enoyl-[acyl-carrier protein]  (chloroplast)
   Genes: Cre13.g577100.t1.2 and (Cre17.g722150.t1.2 or Cre03.g208050.t1.2)

36. enoyl-[acyl-carrier-protein] reductase (NADH) (n-C8:0) (EAR80x), EC 2.3.1.-
   H+ + NADH + trans-Oct-2-enoyl-[acyl-carrier protein] → NAD+ + Octanoyl-ACP (n-C8:0ACP)  (chloroplast)
   Genes: Cre13.g577100.t1.2 and (Cre17.g722150.t1.2 or Cre06.g294950.t1.1)

37. fatty-acyl-ACP hydrolase (n-C8:0) (FA80ACPHi), EC 3.1.2.21
   H2O + Octanoyl-ACP (n-C8:0ACP) → acyl carrier protein + H+ + octanoate (n-C8:0)  (chloroplast)
   Genes: Cre13.g577100.t1.2 and (Cre06.g256750.t1.2 or Cre09.g388900.t1.2)

38. enoyl-[acyl-carrier-protein] reductase (NADPH) (n-C8:0) (EAR80y), EC 2.3.1.86
   H+ + NADPH + trans-Oct-2-enoyl-[acyl-carrier protein] → NADP+ + Octanoyl-ACP (n-C8:0ACP)  (chloroplast)
   Genes: Cre13.g577100.t1.2 and (Cre01.g035350.t1.2 or Cre17.g722150.t1.2)

39. enoyl-[acyl-carrier-protein] reductase (NADPH) (n-C6:0) (EAR60y), EC 2.3.1.86
   H+ + NADPH + trans-Hex-2-enoyl-[acyl-carrier protein] → Hexanoyl-ACP (n-C6:0ACP) + NADP+  (chloroplast)
   Genes: Cre13.g577100.t1.2 and (Cre01.g035350.t1.2 or Cre17.g722150.t1.2)

40. enoyl-[acyl-carrier-protein] reductase (NADPH) (n-C4:0) (EAR40y), EC 2.3.1.86
   But-2-enoyl-[acyl-carrier protein] + H+ + NADPH → Butyryl-ACP (n-C4:0ACP) + NADP+  (chloroplast)
   Genes: Cre01.g035350.t1.2 and Cre13.g577100.t1.2

41. 3-oxoacyl-[acyl-carrier-protein] synthase ((11Z)-n-C18:1) (3OAS181), EC 2.3.1.179
   H+ + cis-hexadec-9-enoyl-[acyl-carrier protein] ((9Z)-n-C16:1) + Malonyl-[acyl-carrier protein] → 3-oxo-cis-vacc-11-enoyl-[acyl-carrier protein] + acyl carrier protein + CO2  (chloroplast)
   Genes: Cre13.g577100.t1.2 and (Cre10.g438050.t1.1 or Cre17.g722150.t1.2 or Cre04.g216950.t1.2 or Cre07.g335300.t1.2 or (Cre11.g467723.t1.1 or Cre11.g467723.t2.1))

42. 3-oxoacyl-[acyl-carrier-protein] reductase ((11Z)-n-C18:1) (3OAR181), EC 1.1.1.100
   3-oxo-cis-vacc-11-enoyl-[acyl-carrier protein] + NADPH → (R)-3-hydroxy-cis-vacc-11-enoyl-[acyl-carrier protein] + NADP+  (chloroplast)
   Genes: Cre13.g577100.t1.2 and (Cre17.g722150.t1.2 or Cre03.g172000.t1.2 or Cre03.g213313.t1.1 or Cre01.g047600.t1.2)

43. 3-hydroxyacyl-[acyl-carrier-protein] dehydratase ((11Z)-n-C18:1) (3HAD181), EC 4.2.1.61
   (R)-3-hydroxy-cis-vacc-11-enoyl-[acyl-carrier protein] → H2O + trans-3-cis-11-vacceoyl-[acyl-carrier protein]  (chloroplast)
   Genes: Cre13.g577100.t1.2 and Cre17.g722150.t1.2

44. enoyl-[acyl-carrier-protein] reductase (NADH) ((11Z)-n-C18:1) (EAR181x), EC 1.3.1.9
   H+ + NADH + trans-3-cis-11-vacceoyl-[acyl-carrier protein] → NAD+ + cis-octadec-11-enoyl-[acyl-carrier protein] ((11Z)-n-C18:1)  (chloroplast)
   Genes: Cre13.g577100.t1.2 and (Cre17.g722150.t1.2 or Cre06.g294950.t1.1)

45. oleoyl-[acyl-carrier-protein] hydrolase ((11Z)-n-C18:1) (FA181ACPHi), EC 3.1.2.14
   H2O + cis-octadec-11-enoyl-[acyl-carrier protein] ((11Z)-n-C18:1) → acyl carrier protein + H+ + octadecenoate (18:1(11Z))  (chloroplast)
   Genes: Cre13.g577100.t1.2 and (Cre06.g256750.t1.2 or Cre09.g388900.t1.2)

46. enoyl-[acyl-carrier-protein] reductase (NADPH) ((11Z)-n-C18:1) (EAR181y), EC 1.3.1.10
   H+ + NADPH + trans-3-cis-11-vacceoyl-[acyl-carrier protein] → NADP+ + cis-octadec-11-enoyl-[acyl-carrier protein] ((11Z)-n-C18:1)  (chloroplast)
   Genes: Cre13.g577100.t1.2 and (Cre01.g035350.t1.2 or Cre17.g722150.t1.2)

47. fatty-acyl-ACP hydrolase (n-C18:0) (FA180ACPHi), EC 3.1.2.14
   H2O + Octadecanoyl-ACP (n-C18:0ACP) → acyl carrier protein + H+ + octadecanoate (n-C18:0)  (chloroplast)
   Genes: Cre13.g577100.t1.2 and (Cre17.g722150.t1.2 or Cre06.g256750.t1.2 or Cre09.g388900.t1.2)

48. acyl-[acyl-carrier-protein] delta9-desaturase ((9Z)-n-C16:1) (ACP1619ZD9DS)
   Oxidized ferredoxin + 4 NADPH + O2 + Palmitoyl-ACP (n-C16:0ACP) → Reduced ferredoxin + 2 H2O + cis-hexadec-9-enoyl-[acyl-carrier protein] ((9Z)-n-C16:1) + 4 NADP+  (chloroplast)
   Genes: Cre13.g577100.t1.2 and ((Cre17.g701700.t1.2 or Cre17.g701700.t2.1) or Cre14.g630883.t1.1) and (Cre16.g658400.t1.2 or Cre17.g700950.t1.2 or Cre03.g183850.t1.2 or Cre06.g306350.t1.2 or Cre07.g334800.t2.1)

49. fatty-acyl-ACP hydrolase ((9Z)-n-C16:1) (FA161ACPHi), EC 3.1.2.14
   H2O + cis-hexadec-9-enoyl-[acyl-carrier protein] ((9Z)-n-C16:1) → acyl carrier protein + H+ + Hexadecenoate (16:1(9Z))  (chloroplast)
   Genes: Cre13.g577100.t1.2 and (Cre06.g256750.t1.2 or Cre09.g388900.t1.2)

50. fatty-acyl-ACP hydrolase (n-C16:0) (FA160ACPHi), EC 3.1.2.14
   H2O + Palmitoyl-ACP (n-C16:0ACP) → acyl carrier protein + H+ + Hexadecanoate (n-C16:0)  (chloroplast)
   Genes: Cre13.g577100.t1.2 and (Cre17.g722150.t1.2 or Cre06.g256750.t1.2 or Cre09.g388900.t1.2)

51. enoyl-[acyl-carrier-protein] reductase (NADPH) (n-C16:0) (EAR160y), EC 1.3.1.10
   H+ + NADPH + trans-Hexadec-2-enoyl-[acyl-carrier protein] → NADP+ + Palmitoyl-ACP (n-C16:0ACP)  (chloroplast)
   Genes: Cre13.g577100.t1.2 and (Cre01.g035350.t1.2 or Cre17.g722150.t1.2)

52. fatty-acyl-ACP hydrolase (n-C14:0) (FA140ACPHi), EC 3.1.2.14
   H2O + Myristoyl-ACP (n-C14:0ACP) → acyl carrier protein + H+ + tetradecanoate (n-C14:0)  (chloroplast)
   Genes: Cre13.g577100.t1.2 and (Cre06.g256750.t1.2 or Cre09.g388900.t1.2)

53. enoyl-[acyl-carrier-protein] reductase (NADPH) (n-C14:0) (EAR140y), EC 2.3.1.86
   H+ + NADPH + trans-Tetradec-2-enoyl-[acyl-carrier protein] → Myristoyl-ACP (n-C14:0ACP) + NADP+  (chloroplast)
   Genes: Cre13.g577100.t1.2 and (Cre01.g035350.t1.2 or Cre17.g722150.t1.2)

54. fatty-acyl-ACP hydrolase (n-C12:0) (FA120ACPHi), EC 3.1.2.21
   Dodecanoyl-ACP (n-C12:0ACP) + H2O → acyl carrier protein + Dodecanoate (n-C12:0) + H+  (chloroplast)
   Genes: Cre13.g577100.t1.2 and (Cre06.g256750.t1.2 or Cre09.g388900.t1.2)

55. enoyl-[acyl-carrier-protein] reductase (NADPH) (n-C12:0) (EAR120y), EC 2.3.1.86
   H+ + NADPH + trans-Dodec-2-enoyl-[acyl-carrier protein] → Dodecanoyl-ACP (n-C12:0ACP) + NADP+  (chloroplast)
   Genes: Cre13.g577100.t1.2 and (Cre01.g035350.t1.2 or Cre17.g722150.t1.2)

56. fatty-acyl-ACP hydrolase (n-C10:0) (FA100ACPHi), EC 3.1.2.21
   Decanoyl-ACP (n-C10:0ACP) + H2O → acyl carrier protein + Decanoate (n-C10:0) + H+  (chloroplast)
   Genes: Cre13.g577100.t1.2 and (Cre06.g256750.t1.2 or Cre09.g388900.t1.2)

57. enoyl-[acyl-carrier-protein] reductase (NADPH) (n-C10:0) (EAR100y), EC 2.3.1.86
   H+ + NADPH + trans-Dec-2-enoyl-[acyl-carrier protein] → Decanoyl-ACP (n-C10:0ACP) + NADP+  (chloroplast)
   Genes: Cre13.g577100.t1.2 and (Cre01.g035350.t1.2 or Cre17.g722150.t1.2)

58. acetyl-CoA carboxylase (biotin-dependent) (ACCOAC), EC 6.4.1.2
   Acetyl-CoA + Carboxybiotin-carboxyl-carrier protein + H+ ⇌ Holo-[carboxylase] + Malonyl-CoA  (chloroplast)
   Genes: (Cre17.g715250.t1.2 or Cre08.g373050.t1.1) and (Cre12.g484000.t1.2 or Cre12.g519100.t1.2 or Cre08.g359350.t1.2)

59. biotin carboxylase (BTNC), EC 6.3.4.14, 6.4.1.1
   ATP + Holo-[carboxylase] + Bicarbonate → ADP + Carboxybiotin-carboxyl-carrier protein + H+ + Phosphate  (chloroplast)
   Genes: Cre08.g359350.t1.2 and (Cre08.g373050.t1.1 or Cre17.g715250.t1.2)

60. acetyl-CoA carboxylase (biotin-dependent) (ACCOACm)
   Acetyl-CoA + Carboxybiotin-carboxyl-carrier protein + H+ ⇌ Holo-[carboxylase] + Malonyl-CoA  (mitochondria)
   Genes: Cre17.g715250.t1.2 and (Cre12.g484000.t1.2 or Cre12.g519100.t1.2 or Cre08.g359350.t1.2)

61. biotin carboxylase (BTNCm)
   ATP + Holo-[carboxylase] + Bicarbonate → ADP + Carboxybiotin-carboxyl-carrier protein + H+ + Phosphate  (mitochondria)
   Genes: Cre08.g359350.t1.2 and (Cre08.g373050.t1.1 or Cre17.g715250.t1.2)

62. malonyl-CoA:[acyl-carrier-protein] S-malonyltransferase (MCOATAm), EC 2.3.1.-, 2.3.1.0, 2.3.1.39
   acyl carrier protein + Malonyl-CoA ⇌ CoA + Malonyl-[acyl-carrier protein]  (mitochondria)
   Genes: Cre13.g577100.t1.2 and (Cre14.g621650.t1.1 or Cre17.g722150.t1.2 or Cre02.g088250.t1.2)